One subsystem of Path2Models BMID000000142211, a genome-scale metabolic model of Synechocystis sp. PCC 6803: 8 reactions and 10 genes.
The model assigns no subsystems; reactions are grouped by the KEGG pathway of their KEGG reaction, so a group may be only a fragment of its pathway. Arrows are two-way because the pipeline did not curate directions.

1. L-cysteine:[ThiI] sulfurtransferase, EC 2.8.1.7
   L-cysteine zwitterion + [Enzyme]-cysteine <=> L-alanine zwitterion + [Enzyme]-S-sulfanylcysteine  (intracellular)
   Genes: SYNGTS_0100 or SYNGTS_2145 or SYNGTS_2583
   KEGG R07460

2. R03472
   4-amino-5-hydroxymethyl-2-methylpyrimidine <=> 5-amino-1-(5-phosphonato-D-ribosyl)imidazol-3-ium  (intracellular)
   Genes: SYNGTS_2694
   KEGG R03472

3. 2-methyl-4-amino-5-hydroxymethylpyrimidine-diphosphate:4-methyl-5-(2-phosphoethyl)-thiazole 2-methyl-4-aminopyridine-5-methenyltransferase, EC 2.5.1.3
   H(+) + 2-Methyl-4-amino-5-hydroxymethylpyrimidine diphosphate + 4-methyl-5-(2-phosphonatooxyethyl)thiazole(2-) <=> diphosphate(3-) + thiamine(1+) monophosphate(2-)  (intracellular)
   Genes: SYNGTS_0407 or MetaCyc_GJOT_412_MONOMER
   KEGG R03223

4. ATP:thiamin-phosphate phosphotransferase, EC 2.7.4.16
   ATP + thiamine(1+) monophosphate(2-) <=> ADP + Thiamine diphosphate  (intracellular)
   Genes: SYNGTS_0226 or MetaCyc_GJOT_227_MONOMER
   KEGG R00617

5. Thiamin diphosphate phosphohydrolase, EC 3.6.1.15
   H2O + Thiamine diphosphate <=> H(+) + thiamine(1+) monophosphate(2-) + phosphate  (intracellular)
   Genes: SYNGTS_0226
   KEGG R00615

6. 1-Deoxy-D-xylulose-5-phosphate pyruvate-lyase (carboxylating), EC 2.2.1.7
   H(+) + pyruvate + D-glyceraldehyde 3-phosphate <=> CO(2) + 1-deoxy-D-xylulose 5-phosphate(2-)  (intracellular)
   Genes: SYNGTS_0514 or MetaCyc_GJOT_520_MONOMER
   KEGG R05636

7. 2-(2-carboxy-4-methylthiazol-5-yl)ethyl phosphate isomerase, EC 5.3.99.10
   2-(2-carboxy-4-methylthiazol-5-yl)ethyl phosphate <=> (R,Z)- 2-(2-carboxy-4-methylthiazol-5(2H)-ylidene)ethyl phosphate  (intracellular)
   Genes: MetaCyc_GJOT_412_MONOMER
   KEGG R09977

8. ATP:4-methyl-5-(2-hydroxyethyl)-thiazole 2-phosphotransferase, EC 2.7.1.50
   H(+) + ADP + 4-methyl-5-(2-phosphonatooxyethyl)thiazole(2-) <=> ATP + 5-(2-hydroxyethyl)-4-methylthiazole  (intracellular)
   Genes: MetaCyc_GJOT_412_MONOMER
   KEGG R04448

Subsystem: Thiamine metabolism